One subsystem of Generated by homology with MetaCyc database (JunGeng/Microbiota-D3), a genome-scale metabolic model of Eggerthella lenta DSM 2243: 4 reactions and 4 genes.

1. thymidylate kinase;dTMP kinase, EC 2.7.4.12, 2.7.4.13, 2.7.4.9
   ATP + dTMP -> ADP + dTDP  (system)
   Genes: tmk
   Rhea 13518; KEGG R02094

2. dTDP kinase, EC 2.7.4.6
   ATP + dTDP -> ADP + dTTP  (system)
   Genes: ndk or LUA64_RS10460
   Rhea 27683; KEGG R02093

3. CDP reductase, EC 1.17.4.1
   CDP + Red-Thioredoxin -> dCDP + Ox-Thioredoxin + H2O  (system)
   Genes: WP_015761063.1
   Rhea 28040; KEGG R02024

4. dCDP kinase, EC 2.7.4.6
   ATP + dCDP -> ADP + dCTP  (system)
   Genes: ndk or LUA64_RS10460
   Rhea 27679; KEGG R02326

Genes: tmk, ndk, LUA64_RS10460, WP_015761063.1

Subsystem: pyrimidine deoxyribonucleotides de novo biosynthesis IV